One subsystem of Path2Models BMID000000140513, a genome-scale metabolic model of Sus scrofa: 2 reactions and 4 genes.
The model assigns no subsystems; reactions are grouped by the KEGG pathway of their KEGG reaction, so a group may be only a fragment of its pathway. Arrows are two-way because the pipeline did not curate directions.

1. (3S)-3-hydroxyacyl-CoA hydro-lyase, EC 4.2.1.17
   H2O + 2,3-didehydroadipoyl-CoA <=> 3-hydroxyadipyl-CoA  (intracellular)
   Genes: ECHS1 or HADHA or EHHADH

2. (S)-3-hydroxyacyl-CoA:NAD+ oxidoreductase, EC 1.1.1.157, 1.1.1.35
   H(+) + NADH(2-) + 3-oxoadipyl-CoA(5-) <=> 3-hydroxyadipyl-CoA + NAD(+)  (intracellular)
   Genes: HADH or EHHADH

Genes: ECHS1, HADHA, EHHADH, HADH

Subsystem: Caprolactam degradation